The Consensus Genome-Scale Metabolic Model of Yeast (hongzhonglu/digital_cell_course): Transport [c, er]
Organism: Saccharomyces cerevisiae S288C
28 reactions and 4 genes.

- 1D-myo-inositol 1-phosphate [endoplasmic reticulum] <=> 1D-myo-inositol 1-phosphate [cytoplasm]. 1D-myo-inositol 1-phosphate transport, no gene assigned.
- ADP [cytoplasm] <=> ADP [endoplasmic reticulum]. ADP transport, no gene assigned.
- ATP [cytoplasm] <=> ATP [endoplasmic reticulum]. ATP transport, no gene assigned.
- CO2 [cytoplasm] <=> CO2 [endoplasmic reticulum]. CO2 transport, no gene assigned.
- CoA [cytoplasm] <=> CoA [endoplasmic reticulum]. coenzyme A transport, no gene assigned.
- dolichyl phosphate [cytoplasm] <=> dolichyl phosphate [endoplasmic reticulum]. dolichol phosphate transport, no gene assigned.
- ergosta-5,7,22,24(28)-tetraen-3beta-ol [cytoplasm] <=> ergosta-5,7,22,24(28)-tetraen-3beta-ol [endoplasmic reticulum]. ergosta-5,6,22,24,(28)-tetraen-3beta-ol transport, no gene assigned.
- ergosterol [endoplasmic reticulum] <=> ergosterol [cytoplasm]. ergosterol transport, no gene assigned.
- H+ [cytoplasm] <=> H+ [endoplasmic reticulum]. H+ diffusion, no gene assigned.
- hexacosanoyl-CoA [cytoplasm] <=> hexacosanoyl-CoA [endoplasmic reticulum]. hexacosanoyl-CoA transport, no gene assigned.
- mannan [cytoplasm] <=> mannan [endoplasmic reticulum]. mannan transport, no gene assigned.
- NADP(+) [cytoplasm] <=> NADP(+) [endoplasmic reticulum]. NADP(+) transport, no gene assigned.
- NADPH [cytoplasm] <=> NADPH [endoplasmic reticulum]. NADPH transport, no gene assigned.
- oxygen [cytoplasm] <=> oxygen [endoplasmic reticulum]. O2 transport, no gene assigned.
- palmitoyl-CoA [cytoplasm] <=> palmitoyl-CoA [endoplasmic reticulum]. palmitoyl-CoA transport, no gene assigned.
- squalene [cytoplasm] <=> squalene [endoplasmic reticulum]. squalene transport, no gene assigned.
- (S)-2,3-epoxysqualene [endoplasmic reticulum] <=> (S)-2,3-epoxysqualene [cytoplasm]. squalene-2,3-epoxide transport, no gene assigned.
- tetracosanoyl-CoA [cytoplasm] <=> tetracosanoyl-CoA [endoplasmic reticulum]. tetracosanoyl-CoA transport, no gene assigned.
- H2O [cytoplasm] <=> H2O [endoplasmic reticulum]. water diffusion, encoded by AQY2 [YLL052C] or AQY1 [YPR192W].
- long-chain base backbone [endoplasmic reticulum] => long-chain base backbone [cytoplasm]. long-chain base transport, no gene assigned. pseudo-reaction part of the SLIMEr formalism (PR #112); units in mg/gDWh
- long-chain base phosphate backbone [endoplasmic reticulum] => long-chain base phosphate backbone [cytoplasm]. long-chain base phosphate transport, no gene assigned. pseudo-reaction part of the SLIMEr formalism (PR #112); units in mg/gDWh
- ATP [cytoplasm] + H2O [cytoplasm] + Mn(2+) [cytoplasm] <=> ADP [cytoplasm] + H+ [cytoplasm] + phosphate [cytoplasm] + Mn(2+) [endoplasmic reticulum]. Manganese-transporting ATPase 1 (EC 3.6.3.-), encoded by SPF1 [YEL031W]. added after new annotation (PR #142)
- sulphate [cytoplasm] <=> sulphate [endoplasmic reticulum]. Putative sulfate transporter YPR003C, encoded by YPR003C. added after new annotation (PR #142)
- acetate [cytoplasm] <=> acetate [endoplasmic reticulum]. acetate transport, no gene assigned. added after Gapfilling (PR #185); rhea:27814; unknown transporter
- H+ [cytoplasm] + O-phosphoethanolamine [cytoplasm] <=> H+ [endoplasmic reticulum] + O-phosphoethanolamine [endoplasmic reticulum]. O-phosphoethanolamine transport, no gene assigned. added after Gapfilling (PR #185); seed:rxn05716; unknown transporter
- UMP [cytoplasm] <=> UMP [endoplasmic reticulum]. UMP transport, no gene assigned. added after Gapfilling (PR #185); rhea:27926; unknown transporter
- glutathione [cytoplasm] <=> glutathione [endoplasmic reticulum]. glutathione transport, no gene assigned. added after Gapfilling (PR #185); seed:rxn08677; unknown transporter
- UDP-D-glucose [cytoplasm] <=> UDP-D-glucose [endoplasmic reticulum]. UDP-D-glucose transport, no gene assigned. added after Gapfilling (PR #185); seed:rxn09353; unknown transporter

Genes: AQY2, AQY1, SPF1, YPR003C